A KEGG organism pathway
Organism: Edwardsiella sp. LADL05-105 (Prokaryotes > Bacteria > Enterobacteria > Edwardsiella) (part 4 of 8)
Genes are placed on KEGG's reference pathway by orthology. The organism may not use every step.

## Reaction sequence 45
- Alternative to steps 3-4: Acetyl-CoA + Malonyl-[acyl-carrier protein] <=> Acetoacetyl-[acp]. Acetyl-CoA + Malonyl-[acyl-carrier protein] <=> Acetoacetyl-[acp] + CoA + CO2 (R10707, EC 2.3.1.180). Catalysed by 3-oxoacyl-[acyl-carrier-protein] synthase III: AAZ33_11135.

## Reaction sequence 46
1) Pyruvate + Thiamin diphosphate => 2-(alpha-Hydroxyethyl)thiamine diphosphate. Pyruvate + Thiamin diphosphate <=> 2-(alpha-Hydroxyethyl)thiamine diphosphate + CO2 (R00014, EC 1.2.4.1, 2.2.1.6). Catalysed by pyruvate dehydrogenase E1 component: aceE (AAZ33_03130); acetolactate synthase I/II/III large subunit: ilvG, ilvI; acetolactate synthase I/III small subunit: ilvN; acetolactate synthase II small subunit: ilvM.
2) 2-(alpha-Hydroxyethyl)thiamine diphosphate + Enzyme N6-(lipoyl)lysine <=> [Dihydrolipoyllysine-residue acetyltransferase] S-acetyldihydrolipoyllysine + Thiamin diphosphate (R03270, EC 1.2.4.1). Catalysed by pyruvate dehydrogenase E1 component: aceE.
3) [Dihydrolipoyllysine-residue acetyltransferase] S-acetyldihydrolipoyllysine => Acetyl-CoA + Enzyme N6-(dihydrolipoyl)lysine. Acetyl-CoA + Enzyme N6-(dihydrolipoyl)lysine <=> CoA + [Dihydrolipoyllysine-residue acetyltransferase] S-acetyldihydrolipoyllysine (R02569, EC 2.3.1.12). Catalysed by pyruvate dehydrogenase E2 component (dihydrolipoyllysine-residue acetyltransferase): aceF (AAZ33_03135).
- Alternative to steps 1-3: Pyruvate <=> Acetyl-CoA. Pyruvate + CoA + NAD+ <=> Acetyl-CoA + CO2 + NADH + H+ (R00209, EC 1.2.1.104). Catalysed by pyruvate dehydrogenase E1 component: aceE; dihydrolipoyl dehydrogenase: lpdA, AAZ33_18040; pyruvate dehydrogenase E2 component (dihydrolipoyllysine-residue acetyltransferase): aceF. Alternatively: 2 Reduced ferredoxin + Acetyl-CoA + CO2 + 2 H+ <=> 2 Oxidized ferredoxin + Pyruvate + CoA (R01196, EC 1.2.7.1). Catalysed by pyruvate-ferredoxin/flavodoxin oxidoreductase: nifJ (AAZ33_09115), nifJ (AAZ33_13220). Alternatively: Pyruvate + CoA + Oxidized flavodoxin <=> Acetyl-CoA + CO2 + Reduced flavodoxin (R10866, EC 1.2.8.1). Catalysed by pyruvate-ferredoxin/flavodoxin oxidoreductase: nifJ.
4) Enzyme N6-(dihydrolipoyl)lysine <=> Enzyme N6-(lipoyl)lysine. Reaction R07618 (lpdA, AAZ33_18040), as in step 6 of reaction sequence 5.

## Reaction sequence 47 (genes listed for only part of it)
1) D-Glucose 1-phosphate <=> UDP-glucose. UTP + D-Glucose 1-phosphate <=> Diphosphate + UDP-glucose (R00289, EC 2.7.7.9). Catalysed by UTP--glucose-1-phosphate uridylyltransferase: AAZ33_06190, galU (AAZ33_07805).
2) UDP-glucose <=> Amylose. Reaction R00292. No gene is listed for this step.
3) From the substrate of step 1: D-Glucose 1-phosphate <=> ADP-glucose. ATP + D-Glucose 1-phosphate <=> Diphosphate + ADP-glucose (R00948, EC 2.7.7.27). Catalysed by glucose-1-phosphate adenylyltransferase: glgC (AAZ33_17250), glgC (AAZ33_17265).
4) ADP-glucose <=> Amylose. ADP-glucose + Amylose <=> ADP + Amylose (R02421, EC 2.4.1.21). Catalysed by starch synthase: glgA (AAZ33_17270).
5) Amylose <=> Starch (R02110, EC 2.4.1.18). Catalysed by 1,4-alpha-glucan branching enzyme: glgB (AAZ33_17255).

## Reaction sequence 48
1) Octanoyl-[acp] <=> [Lipoyl-carrier protein E2]-N6-octanoyl-L-lysine. Octanoyl-[acp] + Lipoyl-carrier protein E2 <=> [Lipoyl-carrier protein E2]-N6-octanoyl-L-lysine + Acyl-carrier protein (R12427, EC 2.3.1.181). Catalysed by lipoyl(octanoyl) transferase: lipB (AAZ33_14025).
2) [Lipoyl-carrier protein E2]-N6-octanoyl-L-lysine <=> Enzyme N6-(dihydrolipoyl)lysine. [Lipoyl-carrier protein E2]-N6-octanoyl-L-lysine + [Fe-S] cluster scaffold protein carrying a [4Fe-4S]2+ cluster + 2 S-Adenosyl-L-methionine + 2 Reduced [2Fe-2S] ferredoxin + 8 H+ <=> Enzyme N6-(dihydrolipoyl)lysine + [Fe-S] cluster scaffold protein + 2 Hydrogen sulfide + 4 Fe2+ + 2 L-Methionine + 2 5'-Deoxyadenosine + 2 Oxidized [2Fe-2S] ferredoxin (R12423, EC 2.8.1.8). Catalysed by lipoyl synthase: lipA (AAZ33_14030).
3) From the substrate of step 1: Octanoyl-[acp] <=> [Glycine cleavage system H]-N6-octanoyl-L-lysine. Octanoyl-[acp] + Glycine cleavage system H <=> [Glycine cleavage system H]-N6-octanoyl-L-lysine + Acyl-carrier protein (R12428, EC 2.3.1.181). Catalysed by lipoyl(octanoyl) transferase: lipB.
4) [Glycine cleavage system H]-N6-octanoyl-L-lysine <=> Dihydrolipoylprotein. [Glycine cleavage system H]-N6-octanoyl-L-lysine + [Fe-S] cluster scaffold protein carrying a [4Fe-4S]2+ cluster + 2 S-Adenosyl-L-methionine + 2 Reduced [2Fe-2S] ferredoxin + 8 H+ <=> Dihydrolipoylprotein + [Fe-S] cluster scaffold protein + 2 Hydrogen sulfide + 4 Fe2+ + 2 L-Methionine + 2 5'-Deoxyadenosine + 2 Oxidized [2Fe-2S] ferredoxin (R12424, EC 2.8.1.8). Catalysed by lipoyl synthase: lipA.

## Reaction sequence 49
1) GMP <=> Guanosine. GMP + H2O <=> Guanosine + Orthophosphate (R01227, EC 3.1.3.5, 3.1.3.-). Catalysed by 5'-nucleotidase: AAZ33_13850; 5'/3'-nucleotidase: surE; 5'-nucleotidase / UDP-sugar diphosphatase: ushA; GMP/IMP 5'-nucleotidase: yrfG.
2) Guanosine <=> Guanine. Guanosine + Orthophosphate <=> Guanine + alpha-D-Ribose 1-phosphate (R02147, EC 2.4.2.1). Catalysed by purine-nucleoside phosphorylase: xapA; purine-nucleoside phosphorylase: deoD; purine-nucleoside/S-methyl-5'-thioadenosine phosphorylase / adenosine deaminase: pgeF; purine/pyrimidine-nucleoside phosphorylase: ppnP.
3) Guanine <=> Xanthine. Guanine + H2O <=> Xanthine + Ammonia (R01676, EC 3.5.4.3). Catalysed by guanine deaminase: guaD (AAZ33_04555), guaD (AAZ33_16515).
4) Xanthine <=> Urate. Reaction R02103 (xdhA, xdhB, xdhC), as in step 7 of reaction sequence 27.

## Reaction sequence 50
1) 5-(2-Hydroxyethyl)-4-methylthiazole <=> 4-Methyl-5-(2-phosphooxyethyl)thiazole. ATP + 5-(2-Hydroxyethyl)-4-methylthiazole <=> ADP + 4-Methyl-5-(2-phosphooxyethyl)thiazole (R04448, EC 2.7.1.50). Catalysed by hydroxyethylthiazole kinase: thiM (AAZ33_05500).
2) New starting compound: 4-Amino-5-hydroxymethyl-2-methylpyrimidine <=> 4-Amino-2-methyl-5-(phosphooxymethyl)pyrimidine. ATP + 4-Amino-5-hydroxymethyl-2-methylpyrimidine <=> ADP + 4-Amino-2-methyl-5-(phosphooxymethyl)pyrimidine (R03471, EC 2.7.1.49). Catalysed by hydroxymethylpyrimidine/phosphomethylpyrimidine kinase: thiD.
3) 4-Amino-2-methyl-5-(phosphooxymethyl)pyrimidine <=> 4-Amino-5-hydroxymethyl-2-methylpyrimidine diphosphate. Reaction R04509 (thiD), as in step 7 of reaction sequence 16.
4) 4-Amino-5-hydroxymethyl-2-methylpyrimidine diphosphate + 4-Methyl-5-(2-phosphooxyethyl)thiazole <=> Thiamin monophosphate. 4-Amino-5-hydroxymethyl-2-methylpyrimidine diphosphate + 4-Methyl-5-(2-phosphooxyethyl)thiazole <=> Diphosphate + Thiamin monophosphate (R03223, EC 2.5.1.3). Catalysed by thiamine-phosphate pyrophosphorylase: thiE.

## Reaction sequence 51
1) D-Glucose 1-phosphate <=> dTDP-glucose. dTTP + D-Glucose 1-phosphate <=> Diphosphate + dTDP-glucose (R02328, EC 2.7.7.24). Catalysed by glucose-1-phosphate thymidylyltransferase: rfbA (AAZ33_00400).
2) dTDP-glucose <=> dTDP-4-oxo-6-deoxy-D-glucose. dTDP-glucose <=> dTDP-4-oxo-6-deoxy-D-glucose + H2O (R06513, EC 4.2.1.46). Catalysed by dTDP-glucose 4,6-dehydratase: rfbB (AAZ33_00395).
3) dTDP-4-oxo-6-deoxy-D-glucose <=> dTDP-4-amino-4,6-dideoxy-D-galactose. dTDP-4-amino-4,6-dideoxy-D-galactose + 2-Oxoglutarate <=> dTDP-4-oxo-6-deoxy-D-glucose + L-Glutamate (R04438, EC 2.6.1.59). Catalysed by dTDP-4-amino-4,6-dideoxygalactose transaminase: rffA (AAZ33_00410).
4) dTDP-4-amino-4,6-dideoxy-D-galactose <=> dTDP-4-acetamido-4,6-dideoxy-alpha-D-galactose. Acetyl-CoA + dTDP-4-amino-4,6-dideoxy-D-galactose <=> CoA + dTDP-4-acetamido-4,6-dideoxy-alpha-D-galactose (R10142, EC 2.3.1.210). Catalysed by dTDP-4-amino-4,6-dideoxy-D-galactose acyltransferase: rffC (AAZ33_00405).

## Reaction sequence 52
1) 3-Phospho-D-glycerate <=> 3-Phosphonooxypyruvate. 3-Phospho-D-glycerate + NAD+ <=> 3-Phosphonooxypyruvate + NADH + H+ (R01513, EC 1.1.1.95). Catalysed by D-3-phosphoglycerate dehydrogenase / 2-oxoglutarate reductase: serA (AAZ33_15660).
2) 3-Phosphonooxypyruvate <=> O-Phospho-L-serine. O-Phospho-L-serine + 2-Oxoglutarate <=> 3-Phosphonooxypyruvate + L-Glutamate (R04173, EC 2.6.1.52). Catalysed by phosphoserine aminotransferase: serC.
3) O-Phospho-L-serine <=> L-Serine. O-Phospho-L-serine + H2O <=> L-Serine + Orthophosphate (R00582, EC 3.1.3.3). Catalysed by phosphoserine phosphatase: serB (AAZ33_02535).

## Reaction sequence 53
1) Chorismate <=> Prephenate (R01715, EC 5.4.99.5). Catalysed by chorismate mutase: AAZ33_16025; chorismate mutase / prephenate dehydratase: pheA (AAZ33_15095); chorismate mutase / prephenate dehydrogenase: tyrA (AAZ33_15100).
2) Prephenate <=> Phenylpyruvate. Prephenate <=> Phenylpyruvate + H2O + CO2 (R01373, EC 4.2.1.51). Catalysed by chorismate mutase / prephenate dehydratase: pheA.
3) Phenylpyruvate <=> L-Phenylalanine. L-Phenylalanine + 2-Oxoglutarate <=> Phenylpyruvate + L-Glutamate (R00694, EC 2.6.1.1, 2.6.1.57, 2.6.1.9). Catalysed by aspartate aminotransferase: AAZ33_06390; histidinol-phosphate aminotransferase: AAZ33_02065, hisC; aromatic-amino-acid transaminase: AAZ33_16615.

## Reaction sequence 54
1) Chorismate <=> Prephenate. Reaction R01715 (AAZ33_16025, pheA, tyrA), as in step 1 of reaction sequence 53.
2) Prephenate <=> 3-(4-Hydroxyphenyl)pyruvate. Prephenate + NAD+ <=> 3-(4-Hydroxyphenyl)pyruvate + CO2 + NADH + H+ (R01728, EC 1.3.1.12). Catalysed by chorismate mutase / prephenate dehydrogenase: tyrA.
3) 3-(4-Hydroxyphenyl)pyruvate <=> L-Tyrosine. L-Tyrosine + 2-Oxoglutarate <=> 3-(4-Hydroxyphenyl)pyruvate + L-Glutamate (R00734, EC 2.6.1.1, 2.6.1.57, 2.6.1.9). Catalysed by aspartate aminotransferase: AAZ33_06390; histidinol-phosphate aminotransferase: AAZ33_02065, hisC; aromatic-amino-acid transaminase: AAZ33_16615.

## Reaction sequence 55
1) L-Glutamate <=> L-Glutamyl 5-phosphate. ATP + L-Glutamate <=> ADP + L-Glutamyl 5-phosphate (R00239, EC 2.7.2.11). Catalysed by glutamate 5-kinase: proB (AAZ33_03770).
2) L-Glutamyl 5-phosphate <=> L-Glutamate 5-semialdehyde. L-Glutamate 5-semialdehyde + Orthophosphate + NADP+ <=> L-Glutamyl 5-phosphate + NADPH + H+ (R03313, EC 1.2.1.41). Catalysed by glutamate-5-semialdehyde dehydrogenase: proA (AAZ33_03775).
3) L-Glutamate 5-semialdehyde <=> (S)-1-Pyrroline-5-carboxylate. L-Glutamate 5-semialdehyde <=> (S)-1-Pyrroline-5-carboxylate + H2O (R03314). Non-enzymatic.
4) (S)-1-Pyrroline-5-carboxylate <=> L-Proline. L-Proline + NADP+ <=> (S)-1-Pyrroline-5-carboxylate + NADPH + H+ (R01251, EC 1.5.1.2). Catalysed by pyrroline-5-carboxylate reductase: proC (AAZ33_17710).

## Reaction sequence 56
1) Phosphatidate <=> CDP-diacylglycerol. CTP + Phosphatidate <=> Diphosphate + CDP-diacylglycerol (R01799, EC 2.7.7.41). Catalysed by phosphatidate cytidylyltransferase: cdsA (AAZ33_03515).
2) CDP-diacylglycerol <=> Phosphatidylserine. CDP-diacylglycerol + L-Serine <=> CMP + Phosphatidylserine (R01800, EC 2.7.8.8). Catalysed by CDP-diacylglycerol---serine O-phosphatidyltransferase: pssA (AAZ33_02640).
3) Phosphatidylserine <=> Phosphatidylethanolamine. Phosphatidylserine <=> Phosphatidylethanolamine + CO2 (R02055, EC 4.1.1.65). Catalysed by phosphatidylserine decarboxylase: asd (AAZ33_01540).

## Reaction sequence 57
1) Carbamoyl phosphate + L-Ornithine <=> L-Citrulline. Carbamoyl phosphate + L-Ornithine <=> Orthophosphate + L-Citrulline (R01398, EC 2.1.3.3). Catalysed by ornithine carbamoyltransferase: argF (AAZ33_16140).
2) L-Citrulline + L-Aspartate <=> N-(L-Arginino)succinate. ATP + L-Citrulline + L-Aspartate <=> AMP + Diphosphate + N-(L-Arginino)succinate (R01954, EC 6.3.4.5). Catalysed by argininosuccinate synthase: AAZ33_18050.
3) N-(L-Arginino)succinate <=> L-Arginine + Fumarate. N-(L-Arginino)succinate <=> Fumarate + L-Arginine (R01086, EC 4.3.2.1). Catalysed by argininosuccinate lyase: argH (AAZ33_18045).

## Reaction sequence 58
1) UDP-N-acetyl-alpha-D-glucosamine <=> N-Acetyl-D-mannosamine. UDP-N-acetyl-alpha-D-glucosamine + H2O <=> N-Acetyl-D-mannosamine + UDP (R00414, EC 3.2.1.183). Catalysed by UDP-N-acetylglucosamine 2-epimerase (hydrolysing): neuC (AAZ33_06225).
2) N-Acetyl-D-mannosamine <=> N-Acetylneuraminate. N-Acetylneuraminate + Orthophosphate <=> N-Acetyl-D-mannosamine + Phosphoenolpyruvate + H2O (R01804, EC 2.5.1.56). Catalysed by N-acetylneuraminate synthase: neuB (AAZ33_06215).
3) N-Acetylneuraminate <=> CMP-N-acetylneuraminate. CTP + N-Acetylneuraminate <=> Diphosphate + CMP-N-acetylneuraminate (R01117, EC 2.7.7.43). Catalysed by N-acylneuraminate cytidylyltransferase: AAZ33_06220.

## Reaction sequence 59
1) L-Serine <=> O-Acetyl-L-serine. L-Serine + Acetyl-CoA <=> O-Acetyl-L-serine + CoA (R00586, EC 2.3.1.30). Catalysed by serine O-acetyltransferase: AAZ33_09980, cysE (AAZ33_17895).
2) O-Acetyl-L-serine + Hydrogen sulfide <=> L-Cysteine. O-Acetyl-L-serine + Hydrogen sulfide <=> L-Cysteine + Acetate (R00897, EC 2.5.1.47). Catalysed by cysteine synthase: cysK (AAZ33_05885).

## Reaction sequence 60 (genes listed for only part of it)
1) Dimethylallyl diphosphate + Isopentenyl diphosphate <=> Geranyl diphosphate. Dimethylallyl diphosphate + Isopentenyl diphosphate <=> Diphosphate + Geranyl diphosphate (R01658, EC 2.5.1.1). Catalysed by farnesyl diphosphate synthase: ispA (AAZ33_05115).
2) Geranyl diphosphate + Isopentenyl diphosphate <=> trans,trans-Farnesyl diphosphate. Geranyl diphosphate + Isopentenyl diphosphate <=> Diphosphate + trans,trans-Farnesyl diphosphate (R02003, EC 2.5.1.10). Catalysed by farnesyl diphosphate synthase: ispA.
3) trans,trans-Farnesyl diphosphate + Isopentenyl diphosphate <=> Geranylgeranyl diphosphate. Reaction R02061. No gene is listed for this step.

## Reaction sequence 61
1) L-Serine + L-Homocysteine <=> L-Cystathionine. L-Serine + L-Homocysteine <=> L-Cystathionine + H2O (R01290, EC 4.2.1.22). Catalysed by cystathionine beta-synthase: AAZ33_09855.
2) L-Cystathionine <=> L-Cysteine. L-Cystathionine + H2O <=> L-Cysteine + Ammonia + 2-Oxobutanoate (R01001, EC 4.4.1.1). Catalysed by cystathionine gamma-lyase: AAZ33_09860.

## Reaction sequence 62
1) L-Glutamate <=> gamma-L-Glutamyl-L-cysteine. ATP + L-Glutamate + L-Cysteine <=> ADP + Orthophosphate + gamma-L-Glutamyl-L-cysteine (R00894, EC 6.3.2.2). Catalysed by glutamate---cysteine ligase: gshA (AAZ33_15185).
2) gamma-L-Glutamyl-L-cysteine <=> Glutathione. ATP + gamma-L-Glutamyl-L-cysteine + Glycine <=> ADP + Orthophosphate + Glutathione (R00497, EC 6.3.2.3). Catalysed by glutathione synthase: gshB (AAZ33_01250).

## Reaction sequence 63
1) Acetyl-CoA <=> Acetyl phosphate. Acetyl-CoA + Orthophosphate <=> CoA + Acetyl phosphate (R00230, EC 2.3.1.8). Catalysed by phosphate acetyltransferase: pta (AAZ33_12515).
2) Acetyl phosphate <=> Acetate. ATP + Acetate <=> ADP + Acetyl phosphate (R00315, EC 2.7.2.1). Catalysed by acetate kinase: ackA (AAZ33_12510).

## Reaction sequence 64
1) Starch <=> D-Glucose 1-phosphate. Starch + Orthophosphate <=> Amylose + D-Glucose 1-phosphate (R02111, EC 2.4.1.1). Catalysed by glycogen phosphorylase: glgP (AAZ33_14170), malP (AAZ33_17240), glgP (AAZ33_17275); 4-alpha-glucanotransferase: malQ (AAZ33_17245); glycogen debranching enzyme: glgX (AAZ33_17260).
2) D-Glucose 1-phosphate <=> D-Glucose 6-phosphate (R08639, EC 5.4.2.2). Catalysed by phosphoglucomutase: pgm (AAZ33_13775).

## Reaction sequence 65
1) L-Proline <=> (S)-1-Pyrroline-5-carboxylate. L-Proline + Quinone <=> (S)-1-Pyrroline-5-carboxylate + Hydroquinone (R01253, EC 1.5.5.2). Catalysed by RHH-type transcriptional regulator, proline utilization regulon repressor / proline dehydrogenase / delta 1-pyrroline-5-carboxylate dehydrogenase: putA (AAZ33_08615).
2) (S)-1-Pyrroline-5-carboxylate <=> L-Glutamate 5-semialdehyde. L-Glutamate 5-semialdehyde <=> (S)-1-Pyrroline-5-carboxylate + H2O (R03314). Non-enzymatic.
3) L-Glutamate 5-semialdehyde <=> L-Glutamate. L-Glutamate 5-semialdehyde + NADP+ + H2O <=> L-Glutamate + NADPH + H+ (R13148, EC 1.2.1.88). Catalysed by RHH-type transcriptional regulator, proline utilization regulon repressor / proline dehydrogenase / delta 1-pyrroline-5-carboxylate dehydrogenase: putA.

## Reaction sequence 66
1) UDP-N-acetyl-alpha-D-glucosamine <=> UDP-N-acetyl-D-mannosamine (R00420, EC 5.1.3.14). Catalysed by UDP-N-acetylglucosamine 2-epimerase (non-hydrolysing): wecB (AAZ33_00385).
2) UDP-N-acetyl-D-mannosamine <=> UDP-N-acetyl-D-mannosaminouronate. UDP-N-acetyl-D-mannosamine + 2 NAD+ + H2O <=> UDP-N-acetyl-D-mannosaminouronate + 2 NADH + 2 H+ (R03317, EC 1.1.1.336). Catalysed by UDP-N-acetyl-D-mannosaminuronic acid dehydrogenase: wecC (AAZ33_00390).

## Reaction sequence 67
1) Uroporphyrinogen III <=> Precorrin 2. Reaction R03194 (cysG, hemX), as in step 6 of reaction sequence 19.
2) Precorrin 2 <=> Sirohydrochlorin. Reaction R03947 (cysG), as in step 7 of reaction sequence 19.
3) Sirohydrochlorin <=> Cobalt-sirohydrochlorin. Sirohydrochlorin + Cobalt ion <=> Cobalt-sirohydrochlorin + 2 H+ (R05807, EC 4.99.1.3). Catalysed by sirohydrochlorin cobaltochelatase: AAZ33_10140.
4) Cobalt-sirohydrochlorin <=> Cobalt-factor III. Cobalt-sirohydrochlorin + S-Adenosyl-L-methionine <=> Cobalt-factor III + S-Adenosyl-L-homocysteine (R05808, EC 2.1.1.151). Catalysed by precorrin-2/cobalt-factor-2 C20-methyltransferase: AAZ33_10135.
5) Cobalt-factor III <=> Cobalt-precorrin 4. S-Adenosyl-L-methionine + Cobalt-factor III + Reduced acceptor <=> S-Adenosyl-L-homocysteine + Cobalt-precorrin 4 + Acceptor (R11580, EC 2.1.1.272). Catalysed by precorrin-3B C17-methyltransferase / cobalt-factor III methyltransferase: AAZ33_10150.
6) Cobalt-precorrin 4 <=> Cobalt-precorrin 5A. Cobalt-precorrin 4 + S-Adenosyl-L-methionine <=> Cobalt-precorrin 5A + S-Adenosyl-L-homocysteine (R05810, EC 2.1.1.271). Catalysed by precorrin-4/cobalt-precorrin-4 C11-methyltransferase: AAZ33_10160.
7) Cobalt-precorrin 5A <=> Cobalt-precorrin 5B. Cobalt-precorrin 5A + H2O <=> Cobalt-precorrin 5B + Acetaldehyde (R07772, EC 3.7.1.12). Catalysed by cobalt-precorrin 5A hydrolase: cbiG (AAZ33_10155).
8) Cobalt-precorrin 5B <=> Cobalt-precorrin 6. Cobalt-precorrin 5B + S-Adenosyl-L-methionine <=> Cobalt-precorrin 6 + S-Adenosyl-L-homocysteine (R07773, EC 2.1.1.195). Catalysed by cobalt-precorrin-5B (C1)-methyltransferase: cbiD (AAZ33_10175).
9) Cobalt-precorrin 6 <=> Cobalt-dihydro-precorrin 6. Cobalt-precorrin 6 + NADH + H+ <=> Cobalt-dihydro-precorrin 6 + NAD+ (R05812, EC 1.3.1.106). Catalysed by precorrin-6A/cobalt-precorrin-6A reductase: AAZ33_10145.
10) Cobalt-dihydro-precorrin 6 <=> Cobalt-precorrin 7. Cobalt-dihydro-precorrin 6 + S-Adenosyl-L-methionine <=> Cobalt-precorrin 7 + S-Adenosyl-L-homocysteine + CO2 (R07774, EC 2.1.1.196). Catalysed by cobalt-precorrin-6B (C15)-methyltransferase: AAZ33_10165.
11) Cobalt-precorrin 7 <=> Cobalt-precorrin 8. Cobalt-precorrin 7 + S-Adenosyl-L-methionine <=> Cobalt-precorrin 8 + S-Adenosyl-L-homocysteine (R07775, EC 2.1.1.289). Catalysed by cobalt-precorrin-7 (C5)-methyltransferase: AAZ33_10170.
12) Cobalt-precorrin 8 <=> Cobyrinate (R05814, EC 5.4.99.60). Catalysed by precorrin-8X/cobalt-precorrin-8 methylmutase: AAZ33_10180.
13) Cobyrinate <=> Cob(II)yrinate a,c diamide. Cobyrinate + 2 L-Glutamine + 2 ATP + 2 H2O <=> Cob(II)yrinate a,c diamide + 2 L-Glutamate + 2 ADP + 2 Orthophosphate (R05815, EC 6.3.5.11). Catalysed by cobyrinic acid a,c-diamide synthase: AAZ33_10190.

## Reaction sequence 68 (genes listed for only part of it)
1) Acetyl-CoA <=> Pyruvate. Reaction R01196 (nifJ), as in the alternative to steps 1-3 of reaction sequence 46. Alternatively: Reaction R10866 (nifJ), as in the alternative to steps 1-3 of reaction sequence 46.
2) Pyruvate <=> Phosphoenolpyruvate. ATP + Pyruvate + H2O <=> AMP + Phosphoenolpyruvate + Orthophosphate (R00199, EC 2.7.9.2). Catalysed by pyruvate, water dikinase: ppsA (AAZ33_09160).
3) Phosphoenolpyruvate <=> Oxaloacetate. Orthophosphate + Oxaloacetate <=> H2O + Phosphoenolpyruvate + CO2 (R00345, EC 4.1.1.31). Catalysed by phosphoenolpyruvate carboxylase: ppc (AAZ33_18070).
4) Oxaloacetate <=> (S)-Malate. Reaction R00342 (mdh), as in step 10 of reaction sequence 5.
5) (S)-Malate <=> Fumarate. Reaction R01082 (AAZ33_11200, fumC), as in step 9 of reaction sequence 5.
6) Fumarate <=> Succinate. Reaction R02164 (sdhA, AAZ33_13670, sdhC, sdhD, frdA, AAZ33_01520, frdC, frdD), as in step 8 of reaction sequence 5.
7) Succinate <=> Succinyl-CoA. Reaction R00405 (sucD, sucC), as in step 7 of reaction sequence 5.
8) Succinyl-CoA <=> 2-Oxoglutarate. Reaction R01197. No gene is listed for this step.
9) 2-Oxoglutarate <=> Isocitrate. Reaction R00267 (icd), as in step 3 of reaction sequence 5.
10) Isocitrate <=> cis-Aconitate. Reaction R01900 (acnB), as in step 2 of reaction sequence 5.
11) cis-Aconitate <=> Citrate. Reaction R01325 (acnB), as in step 2 of reaction sequence 5.
12) Citrate <=> (3S)-Citryl-CoA. Reaction R01322. No gene is listed for this step.
13) (3S)-Citryl-CoA <=> Oxaloacetate + Acetyl-CoA. Reaction R00354. No gene is listed for this step.

## Reaction sequence 69 (genes listed for only part of it)
1) Chorismate <=> Isochorismate (R01717, EC 5.4.4.2). Catalysed by menaquinone-specific isochorismate synthase: menF (AAZ33_12315).
2) Isochorismate <=> 2-Succinyl-5-enolpyruvyl-6-hydroxy-3-cyclohexene-1-carboxylate. Isochorismate + 2-Oxoglutarate <=> 2-Succinyl-5-enolpyruvyl-6-hydroxy-3-cyclohexene-1-carboxylate + CO2 (R08165, EC 2.2.1.9). Catalysed by 2-succinyl-5-enolpyruvyl-6-hydroxy-3-cyclohexene-1-carboxylate synthase: menD (AAZ33_12310).
3) 2-Succinyl-5-enolpyruvyl-6-hydroxy-3-cyclohexene-1-carboxylate <=> (1R,6R)-6-Hydroxy-2-succinylcyclohexa-2,4-diene-1-carboxylate. Reaction R08166. No gene is listed for this step.
4) (1R,6R)-6-Hydroxy-2-succinylcyclohexa-2,4-diene-1-carboxylate <=> 2-Succinylbenzoate. 2-Succinylbenzoate + H2O <=> (1R,6R)-6-Hydroxy-2-succinylcyclohexa-2,4-diene-1-carboxylate (R04031, EC 4.2.1.113). Catalysed by o-succinylbenzoate synthase: menC (AAZ33_12295).
5) 2-Succinylbenzoate <=> 2-Succinylbenzoyl-CoA. ATP + 2-Succinylbenzoate + CoA <=> AMP + Diphosphate + 2-Succinylbenzoyl-CoA (R04030, EC 6.2.1.26). Catalysed by o-succinylbenzoate---CoA ligase: menE (AAZ33_12290).
6) 2-Succinylbenzoyl-CoA <=> 1,4-Dihydroxy-2-naphthoyl-CoA. 2-Succinylbenzoyl-CoA <=> 1,4-Dihydroxy-2-naphthoyl-CoA + H2O (R07263, EC 4.1.3.36). Catalysed by naphthoate synthase: menB (AAZ33_12300).
7) 1,4-Dihydroxy-2-naphthoyl-CoA <=> 1,4-Dihydroxy-2-naphthoate. 1,4-Dihydroxy-2-naphthoyl-CoA + H2O <=> 1,4-Dihydroxy-2-naphthoate + CoA (R07262, EC 3.1.2.28). Catalysed by 1,4-dihydroxy-2-naphthoyl-CoA hydrolase: AAZ33_09145.
8) 1,4-Dihydroxy-2-naphthoate + all-trans-Polyprenyl diphosphate <=> Demethylmenaquinol. all-trans-Polyprenyl diphosphate + 1,4-Dihydroxy-2-naphthoate <=> Demethylmenaquinol + Diphosphate + CO2 (R10757, EC 2.5.1.74). Catalysed by 1,4-dihydroxy-2-naphthoate polyprenyltransferase: AAZ33_17805.
9) Demethylmenaquinol <=> Menaquinol. Demethylmenaquinol + S-Adenosyl-L-methionine <=> Menaquinol + S-Adenosyl-L-homocysteine (R09736, EC 2.1.1.163). Catalysed by demethylmenaquinone methyltransferase / 2-methoxy-6-polyprenyl-1,4-benzoquinol methylase: ubiE.

## Reaction sequence 70 (genes listed for only part of it)
1) Cob(II)yrinate a,c diamide <=> Adenosyl cobyrinate a,c diamide. 2 ATP + 2 Cob(II)yrinate a,c diamide + [Reduced NADPH---hemoprotein reductase] <=> 2 Triphosphate + 2 Adenosyl cobyrinate a,c diamide + [Oxidized NADPH---hemoprotein reductase] (R12184, EC 2.5.1.17). Catalysed by cob(I)alamin adenosyltransferase: cobO (AAZ33_08005).
2) Adenosyl cobyrinate a,c diamide <=> Adenosyl cobyrinate hexaamide. Adenosyl cobyrinate a,c diamide + 4 L-Glutamine + 4 ATP + 4 H2O <=> Adenosyl cobyrinate hexaamide + 4 L-Glutamate + 4 Orthophosphate + 4 ADP (R05225, EC 6.3.5.10). Catalysed by adenosylcobyric acid synthase: AAZ33_09405.
3) Adenosyl cobyrinate hexaamide <=> Adenosyl cobinamide. Reaction R07302. No gene is listed for this step.
4) Adenosyl cobinamide <=> Adenosyl cobinamide phosphate. Adenosyl cobinamide + ATP <=> Adenosyl cobinamide phosphate + ADP (R05221, EC 2.7.1.156). Catalysed by adenosylcobinamide kinase / adenosylcobinamide-phosphate guanylyltransferase: cobU (AAZ33_10120). Alternatively: Adenosyl cobinamide + GTP <=> Adenosyl cobinamide phosphate + GDP (R06558, EC 2.7.1.156). Catalysed by adenosylcobinamide kinase / adenosylcobinamide-phosphate guanylyltransferase: cobU.
5) Adenosyl cobinamide phosphate <=> Adenosine-GDP-cobinamide. Adenosyl cobinamide phosphate + GTP <=> Adenosine-GDP-cobinamide + Diphosphate (R05222, EC 2.7.7.62). Catalysed by adenosylcobinamide kinase / adenosylcobinamide-phosphate guanylyltransferase: cobU.
6) New starting compound: Dimethylbenzimidazole <=> N1-(5-Phospho-alpha-D-ribosyl)-5,6-dimethylbenzimidazole. Nicotinate D-ribonucleotide + Dimethylbenzimidazole <=> Nicotinate + N1-(5-Phospho-alpha-D-ribosyl)-5,6-dimethylbenzimidazole + H+ (R04148, EC 2.4.2.21). Catalysed by nicotinate-nucleotide--dimethylbenzimidazole phosphoribosyltransferase: cobT (AAZ33_09400).
7) N1-(5-Phospho-alpha-D-ribosyl)-5,6-dimethylbenzimidazole <=> alpha-Ribazole. N1-(5-Phospho-alpha-D-ribosyl)-5,6-dimethylbenzimidazole + H2O <=> alpha-Ribazole + Orthophosphate (R04594, EC 3.1.3.73). Catalysed by alpha-ribazole phosphatase: AAZ33_08000.
8) Adenosine-GDP-cobinamide + alpha-Ribazole <=> Cobamide coenzyme. Cobamide coenzyme + GMP <=> Adenosine-GDP-cobinamide + alpha-Ribazole (R05223, EC 2.7.8.26). Catalysed by adenosylcobinamide-GDP ribazoletransferase: cobS (AAZ33_07995).

## Reaction sequence 71 (genes listed for only part of it)
1) Malonyl-[acyl-carrier protein] <=> Malonyl-[acp] methyl ester. S-Adenosyl-L-methionine + Malonyl-[acyl-carrier protein] <=> S-Adenosyl-L-homocysteine + Malonyl-[acp] methyl ester (R09543, EC 2.1.1.197). Catalysed by malonyl-CoA O-methyltransferase: bioC (AAZ33_13450).
2) Malonyl-[acp] methyl ester <=> 3-Ketoglutaryl-[acp] methyl ester. Malonyl-[acp] methyl ester + Malonyl-[acyl-carrier protein] <=> 3-Ketoglutaryl-[acp] methyl ester + CO2 + Acyl-carrier protein (R10115, EC 2.3.1.179, 2.3.1.41). Catalysed by 3-oxoacyl-[acyl-carrier-protein] synthase I: AAZ33_04400, fabB; 3-oxoacyl-[acyl-carrier-protein] synthase II: AAZ33_04385, fabF.
3) 3-Ketoglutaryl-[acp] methyl ester <=> 3-Hydroxyglutaryl-[acp] methyl ester. 3-Ketoglutaryl-[acp] methyl ester + NADPH + H+ <=> 3-Hydroxyglutaryl-[acp] methyl ester + NADP+ (R10116, EC 1.1.1.100). Catalysed by 3-oxoacyl-[acyl-carrier protein] reductase: AAZ33_04390, fabG, AAZ33_12555.
4) 3-Hydroxyglutaryl-[acp] methyl ester <=> Enoylglutaryl-[acp] methyl ester. 3-Hydroxyglutaryl-[acp] methyl ester <=> Enoylglutaryl-[acp] methyl ester + H2O (R10117, EC 4.2.1.59). Catalysed by 3-hydroxyacyl-[acyl-carrier-protein] dehydratase: fabZ.
5) Enoylglutaryl-[acp] methyl ester <=> Glutaryl-[acp] methyl ester. Reaction R10118. No gene is listed for this step.
6) Glutaryl-[acp] methyl ester <=> 3-Ketopimeloyl-[acp] methyl ester. Glutaryl-[acp] methyl ester + Malonyl-[acyl-carrier protein] <=> 3-Ketopimeloyl-[acp] methyl ester + CO2 + Acyl-carrier protein (R10119, EC 2.3.1.179, 2.3.1.41). Catalysed by 3-oxoacyl-[acyl-carrier-protein] synthase I: AAZ33_04400, fabB; 3-oxoacyl-[acyl-carrier-protein] synthase II: AAZ33_04385, fabF.
7) 3-Ketopimeloyl-[acp] methyl ester <=> 3-Hydroxypimeloyl-[acp] methyl ester. 3-Ketopimeloyl-[acp] methyl ester + NADPH + H+ <=> 3-Hydroxypimeloyl-[acp] methyl ester + NADP+ (R10120, EC 1.1.1.100). Catalysed by 3-oxoacyl-[acyl-carrier protein] reductase: AAZ33_04390, fabG, AAZ33_12555.
8) 3-Hydroxypimeloyl-[acp] methyl ester <=> Enoylpimeloyl-[acp] methyl ester. 3-Hydroxypimeloyl-[acp] methyl ester <=> Enoylpimeloyl-[acp] methyl ester + H2O (R10121, EC 4.2.1.59). Catalysed by 3-hydroxyacyl-[acyl-carrier-protein] dehydratase: fabZ.
9) Enoylpimeloyl-[acp] methyl ester <=> Pimeloyl-[acyl-carrier protein] methyl ester. Reaction R10122. No gene is listed for this step.
10) Pimeloyl-[acyl-carrier protein] methyl ester <=> Pimeloyl-[acyl-carrier protein]. Pimeloyl-[acyl-carrier protein] methyl ester + H2O <=> Pimeloyl-[acyl-carrier protein] + Methanol (R09725, EC 3.1.1.85). Catalysed by pimeloyl-[acyl-carrier protein] methyl ester esterase: bioH (AAZ33_17155).

## Reaction sequence 72 (genes listed for only part of it)
1) Uroporphyrinogen III <=> Precorrin 2. Reaction R03194 (cysG, hemX), as in step 6 of reaction sequence 19.
2) Precorrin 2 <=> Precorrin 3A. S-Adenosyl-L-methionine + Precorrin 2 <=> S-Adenosyl-L-homocysteine + Precorrin 3A + H+ (R03948, EC 2.1.1.130). Catalysed by precorrin-2/cobalt-factor-2 C20-methyltransferase: AAZ33_10135.
3) Precorrin 3A <=> Precorrin 3B. Reaction R05217. No gene is listed for this step.
4) Precorrin 3B <=> Precorrin 4. S-Adenosyl-L-methionine + Precorrin 3B <=> S-Adenosyl-L-homocysteine + Precorrin 4 (R05180, EC 2.1.1.131). Catalysed by precorrin-3B C17-methyltransferase / cobalt-factor III methyltransferase: AAZ33_10150.
5) Precorrin 4 <=> Precorrin 5. S-Adenosyl-L-methionine + Precorrin 4 <=> S-Adenosyl-L-homocysteine + Precorrin 5 (R05181, EC 2.1.1.133). Catalysed by precorrin-4/cobalt-precorrin-4 C11-methyltransferase: AAZ33_10160.
6) Precorrin 5 <=> Precorrin 6X. Reaction R05219. No gene is listed for this step.

The pathway described above: Metabolic pathways - Edwardsiella sp. LADL05-105
KEGG pathway edl01100
